One subsystem of Lactobacillus silagei JCM 19001 (Tjmoutinho/Lactobacillus), a genome-scale metabolic model of Secundilactobacillus silagei JCM 19001: 5 reactions and 9 genes.
The model file names no subsystems; reactions are grouped by the subsystem or pathway that their identifiers have in BiGG, VMH, KEGG or MetaCyc, so a group may be only a fragment of its pathway.

reaction | equation | compartment | EC | gene rule | PMID
ATP:D-glyceraldehyde 3-phosphotransferase | ATP + D-Glyceraldehyde ⇌ ADP + H+ + Glyceraldehyde3-phosphate | cytosol | 2.7.1.28 | 1302250_._3_._peg_._2592 or 1302250_._3_._peg_._2593 | -
D-Glucitol:NAD+ 2-oxidoreductase | NAD + Sorbitol ⇌ NADH + H+ + D-Fructose | cytosol | 1.1.1.124, 1.1.1.138, 1.1.1.14 | 1302250_._3_._peg_._892 or 1302250_._3_._peg_._893 | -
ATP:D-fructose 1-phosphotransferase | ATP + D-Fructose ⇌ ADP + H+ + D-fructose-1-phosphate | cytosol | 2.7.1.3 | 1302250_._3_._peg_._257 | -
ATP:D-fructose-1-phosphate 6-phosphotransferase | ATP + D-fructose-1-phosphate ⇌ ADP + H+ + D-fructose-1,6-bisphosphate | cytosol | 2.7.1.56 | 1302250_._3_._peg_._100 | -
L-Rhamnulose-1-phosphate lactaldehyde-lyase | L-Rhamnulose 1-phosphate ⇌ Glycerone-phosphate + L-Lactaldehyde | cytosol | 4.1.2.19 | 1302250_._3_._peg_._1198 or 1302250_._3_._peg_._1199 or 1302250_._3_._peg_._2923 | -

Subsystem: Fructose and mannose metabolism